# Valine, leucine and isoleucine degradation - Mesomycoplasma hyorhinis GDL-1
KEGG pathway mhh00280
Organism: Mesomycoplasma hyorhinis GDL-1 (Prokaryotes > Bacteria > Mycoplasmatota > Mesomycoplasma)
The steps and any description are KEGG's general ones. This genome's genes are matched to them by orthology.
Class: Metabolism > Amino acid metabolism

Reactions
- Enzyme N6-(dihydrolipoyl)lysine => Enzyme N6-(lipoyl)lysine. Enzyme N6-(dihydrolipoyl)lysine + NAD+ <=> Enzyme N6-(lipoyl)lysine + NADH + H+ (R07618, EC 1.8.1.4). Catalysed by dihydrolipoyl dehydrogenase: MYM_0009, pdhD (MYM_0543).
